Peptide metabolism in Lachnoanaerobaculum saburreum DNF00896
Subsystem of AGORA2 Lachnoanaerobaculum saburreum DNF00896, a genome-scale metabolic model of Lachnoanaerobaculum saburreum DNF00896, version 2.01. It holds 18 reactions and 1 gene.
Reactions are grouped by the subsystem they have in other AGORA2 strains.

1. Hydrolysis of L-alanyl-L-aspartate (ALAASP1c), EC 3.4.11.23
   L-alanyl-L-aspartate + H2O <-> L-alanine + L-aspartate  (cytoplasm)
   Genes: HMPREF1866_RS00255

2. Hydrolysis of L-alanyl-L-glutamine (ALAGLN1c), EC 3.4.11.23
   L-alanyl-L-glutamine + H2O <-> L-alanine + L-glutamine  (cytoplasm)
   Genes: HMPREF1866_RS00255

3. Hydrolysis of L-alanyl-L-glutamate (ALAGLU1c), EC 3.4.11.23
   L-alanyl-L-glutamate + H2O <-> L-alanine + L-glutamate  (cytoplasm)
   Genes: HMPREF1866_RS00255

4. Hydrolysis of L-alanylglycine (ALAGLY1c), EC 3.4.11.23
   L-alanylglycine + H2O <-> L-alanine + Glycine  (cytoplasm)
   Genes: HMPREF1866_RS00255

5. Hydrolysis of L-alanyl-L-histidine (ALAHIS1c), EC 3.4.11.23
   L-alanyl-L-histidine + H2O <-> L-alanine + L-histidine  (cytoplasm)
   Genes: HMPREF1866_RS00255

6. Hydrolysis of L-alanyl-L-leucine (ALALEU1c), EC 3.4.11.23
   L-alanyl-L-leucine + H2O <-> L-alanine + L-leucine  (cytoplasm)
   Genes: HMPREF1866_RS00255

7. Hydrolysis of L-alanyl-L-threonine (ALATHR1c), EC 3.4.11.23
   L-alanyl-L-threonine + H2O <-> L-alanine + L-threonine  (cytoplasm)
   Genes: HMPREF1866_RS00255

8. Hydrolysis of L-methionyl-L-alanine (METALA1c), EC 3.4.11.23
   H2O + L-methionyl-L-alanine <-> L-alanine + L-methionine  (cytoplasm)
   Genes: HMPREF1866_RS00255

9. Hydrolysis of Glycyl-L-methionine (GLYMET1c), EC 3.4.11.23
   Glycyl-L-methionine + H2O <-> Glycine + L-methionine  (cytoplasm)
   Genes: HMPREF1866_RS00255

10. Hydrolysis of Glycyl-L-asparagine (GLYASN1c), EC 3.4.11.23
   Glycyl-L-asparagine + H2O <-> L-asparagine + Glycine  (cytoplasm)
   Genes: HMPREF1866_RS00255

11. Hydrolysis of Glycyl-L-aspartate (GLYASP1c), EC 3.4.11.23
   Glycyl-L-aspartate + H2O <-> L-aspartate + Glycine  (cytoplasm)
   Genes: HMPREF1866_RS00255

12. Hydrolysis of Glycyl-L-glutamine (GLYGLN1c), EC 3.4.11.23
   Glycyl-L-glutamine + H2O <-> L-glutamine + Glycine  (cytoplasm)
   Genes: HMPREF1866_RS00255

13. Hydrolysis of Glycyl-L-glutamate (GLYGLU1c), EC 3.4.11.23
   Glycyl-L-glutamate + H2O <-> L-glutamate + Glycine  (cytoplasm)
   Genes: HMPREF1866_RS00255

14. Hydrolysis of Glycylleucine (GLYLEUHYDROc), EC 3.4.11.2
   Glycylleucine + H2O <-> Glycine + L-leucine  (cytoplasm)
   Genes: HMPREF1866_RS00255

15. Hydrolysis of Glycylphenylalanine (GLYPHEHYc), EC 3.4.11.2
   Glycylphenylalanine + H2O <-> Glycine + L-phenylalanine  (cytoplasm)
   Genes: HMPREF1866_RS00255

16. Hydrolysis of Prolylglycine (GLYPROPRO1c), EC 3.4.13.18
   Glycylproline + H2O <-> Glycine + L-proline  (cytoplasm)
   Genes: HMPREF1866_RS00255

17. Hydrolysis of Glycyl-L-tyrosine (GLYTYR1c), EC 3.4.11.23
   Glycyl-L-tyrosine + H2O <-> Glycine + L-tyrosine  (cytoplasm)
   Genes: HMPREF1866_RS00255

18. Gly-Cys aminopeptidase (AMPTASEGC)
   Gly-Cys + H2O -> L-cysteine + Glycine  (cytoplasm)
   Genes: HMPREF1866_RS00255